One subsystem of Lactobacillus tucceti DSM 20183 (Tjmoutinho/Lactobacillus), a genome-scale metabolic model of Companilactobacillus tucceti: 3 reactions and 1 gene.
The model file names no subsystems; reactions are grouped by the subsystem or pathway that their identifiers have in BiGG, VMH, KEGG or MetaCyc, so a group may be only a fragment of its pathway.

1. (S)-Tetrahydrocolumbamine:oxigen oxidoreductase, EC 1.3.3.8
   2 O2 + H+ + Isocorypalmine ⇌ 2 H2O2 + Columbamine  (cytosol)
   Genes: 1423811_._3_._peg_._920

2. tetrahydropalmatine:oxygen oxidoreductase, EC 1.3.3.8
   2 O2 + H+ + Tetrahydropalmatine ⇌ 2 H2O2 + Palmatine  (cytosol)
   Genes: 1423811_._3_._peg_._920

3. (S)-Tetrahydroberberine:oxigen oxidoreductase, EC 1.3.3.8
   2 O2 + H+ + (S)-Canadine ⇌ 2 H2O2 + Berberine  (cytosol)
   Genes: 1423811_._3_._peg_._920

Subsystem: Isoquinoline alkaloid biosynthesis